output_pathwaytools_HS (PaulineGHG/aucomana): L-tryptophan degradation II (via pyruvate)
Organism: an organism or community that the file does not name
3 reactions and 1 gene.

reaction | equation | compartment | EC | gene rule | PMID
RXN-15578: tryptophanase | L-tryptophan <-> indole + 2-aminoprop-2-enoate | cytosol | - | CP000802_1_3922 | -
RXN-15124 | 2-aminoprop-2-enoate -> 2-iminopropanoate | cytosol | - | - | -
RXN-15127 | 2-iminopropanoate + H2O -> pyruvate + ammonium | cytosol | - | - | -